Pathway: Lysine biosynthesis - Corynebacterium diphtheriae HC04
KEGG pathway cda00300
Organism: Corynebacterium diphtheriae HC04 (Prokaryotes > Bacteria > Actinomycetota > Corynebacterium)
Derived from the reference map by orthology, which does not show that the pathway is active here.
Class: Metabolism > Amino acid metabolism

Lysine biosynthesis, succinyl-DAP pathway, aspartate => lysine (module M00016, complete in this genome)
Step 1: L-Aspartate => 4-Phospho-L-aspartate. ATP + L-Aspartate <=> ADP + 4-Phospho-L-aspartate (R00480, EC 2.7.2.4). Catalysed by aspartate kinase: lysC (CDHC04_0193).
Step 2: 4-Phospho-L-aspartate => L-Aspartate 4-semialdehyde. L-Aspartate 4-semialdehyde + Orthophosphate + NADP+ <=> 4-Phospho-L-aspartate + NADPH + H+ (R02291, EC 1.2.1.11). Catalysed by aspartate-semialdehyde dehydrogenase: CDHC04_0195.
Step 3: L-Aspartate 4-semialdehyde => (2S,4S)-4-Hydroxy-2,3,4,5-tetrahydrodipicolinate. L-Aspartate 4-semialdehyde + Pyruvate <=> (2S,4S)-4-Hydroxy-2,3,4,5-tetrahydrodipicolinate + H2O (R10147, EC 4.3.3.7). Catalysed by 4-hydroxy-tetrahydrodipicolinate synthase: CDHC04_0415, dapA1 (CDHC04_1385).
Step 4: (2S,4S)-4-Hydroxy-2,3,4,5-tetrahydrodipicolinate => 2,3,4,5-Tetrahydrodipicolinate. 2,3,4,5-Tetrahydrodipicolinate + NAD+ + H2O <=> (2S,4S)-4-Hydroxy-2,3,4,5-tetrahydrodipicolinate + NADH + H+ (R04198, EC 1.17.1.8). Catalysed by 4-hydroxy-tetrahydrodipicolinate reductase: dapB (CDHC04_1387). Alternatively: 2,3,4,5-Tetrahydrodipicolinate + NADP+ + H2O <=> (2S,4S)-4-Hydroxy-2,3,4,5-tetrahydrodipicolinate + NADPH + H+ (R04199, EC 1.17.1.8). Catalysed by 4-hydroxy-tetrahydrodipicolinate reductase: dapB.
Step 5: 2,3,4,5-Tetrahydrodipicolinate => N-Succinyl-2-L-amino-6-oxoheptanedioate. Succinyl-CoA + 2,3,4,5-Tetrahydrodipicolinate + H2O <=> CoA + N-Succinyl-2-L-amino-6-oxoheptanedioate (R04365, EC 2.3.1.117). Catalysed by 2,3,4,5-tetrahydropyridine-2,6-dicarboxylate N-succinyltransferase: dapD (CDHC04_0893), CDHC04_0895.
Step 6: N-Succinyl-2-L-amino-6-oxoheptanedioate <=> N-Succinyl-LL-2,6-diaminoheptanedioate. N-Succinyl-LL-2,6-diaminoheptanedioate + 2-Oxoglutarate <=> N-Succinyl-2-L-amino-6-oxoheptanedioate + L-Glutamate (R04475, EC 2.6.1.17). Catalysed by acetylornithine/N-succinyldiaminopimelate aminotransferase: argD (CDHC04_1085); N-succinyldiaminopimelate aminotransferase: CDHC04_0696.
Step 7: N-Succinyl-LL-2,6-diaminoheptanedioate => LL-2,6-Diaminoheptanedioate. N-Succinyl-LL-2,6-diaminoheptanedioate + H2O <=> Succinate + LL-2,6-Diaminoheptanedioate (R02734, EC 3.5.1.18). Catalysed by succinyl-diaminopimelate desuccinylase: dapE (CDHC04_0896).
Step 8: LL-2,6-Diaminoheptanedioate <=> meso-2,6-Diaminoheptanedioate (R02735, EC 5.1.1.7). Catalysed by diaminopimelate epimerase: dapF (CDHC04_1363).
Step 9: meso-2,6-Diaminoheptanedioate => L-Lysine. meso-2,6-Diaminoheptanedioate <=> L-Lysine + CO2 (R00451, EC 4.1.1.20). Catalysed by diaminopimelate decarboxylase: lysA (CDHC04_0950).

Further reactions
  meso-2,6-Diaminoheptanedioate => UDP-N-acetylmuramoyl-L-alanyl-gamma-D-glutamyl-meso-2,6-diaminopimelate. ATP + UDP-N-acetylmuramoyl-L-alanyl-D-glutamate + meso-2,6-Diaminoheptanedioate <=> ADP + Orthophosphate + UDP-N-acetylmuramoyl-L-alanyl-gamma-D-glutamyl-meso-2,6-diaminopimelate (R02788, EC 6.3.2.13). Catalysed by UDP-N-acetylmuramoyl-L-alanyl-D-glutamate--2,6-diaminopimelate ligase: murE (CDHC04_1515).
  UDP-N-acetylmuramoyl-L-alanyl-gamma-D-glutamyl-meso-2,6-diaminopimelate => UDP-N-acetylmuramoyl-L-alanyl-D-glutamyl-6-carboxy-L-lysyl-D-alanyl-D-alanine. ATP + UDP-N-acetylmuramoyl-L-alanyl-gamma-D-glutamyl-meso-2,6-diaminopimelate + D-Alanyl-D-alanine <=> ADP + Orthophosphate + UDP-N-acetylmuramoyl-L-alanyl-D-glutamyl-6-carboxy-L-lysyl-D-alanyl-D-alanine (R04617, EC 6.3.2.10). Catalysed by UDP-N-acetylmuramoyl-tripeptide--D-alanyl-D-alanine ligase: murF (CDHC04_1514).
  L-Homoserine <=> L-Aspartate 4-semialdehyde. L-Homoserine + NAD+ <=> L-Aspartate 4-semialdehyde + NADH + H+ (R01773, EC 1.1.1.3). Catalysed by homoserine dehydrogenase: hom (CDHC04_0951).
  L-Homoserine <=> L-Aspartate 4-semialdehyde. L-Homoserine + NADP+ <=> L-Aspartate 4-semialdehyde + NADPH + H+ (R01775, EC 1.1.1.3). Catalysed by homoserine dehydrogenase: hom.

Modules complete in this genome
  Lysine biosynthesis, succinyl-DAP pathway, aspartate => lysine (M00016)
